ROS detoxification in Campylobacter jejuni subsp jejuni LMG 23218
Subsystem of AGORA2 Campylobacter jejuni subsp jejuni LMG 23218, a genome-scale metabolic model of Campylobacter jejuni subsp jejuni LMG 23218, version 2.01. It holds 3 reactions and 9 genes.

1. Superoxide Dismutase (SPODM), EC 1.15.1.1
   2 H+ + 2 superoxide => Hydrogen peroxide + O2  (cytosol)
   Genes: CJE102_RS01050 or WP_002851662.1

2. hydrogen peroxide reductase (thioredoxin) (THIORDXi), EC 1.11.1.7
   Hydrogen peroxide + Reduced thioredoxin => 2 H2O + Oxidized thioredoxin  (cytosol)
   Genes: CJE102_RS00940 or WP_002851157.1 or WP_002852864.1 or WP_002852711.1 or WP_002851267.1

3. Hydrogen-Peroxide:Hydrogen-Peroxide Oxidoreductase Ec:1.11.1.6 (r0010)
   2 Hydrogen peroxide => 2 H2O + O2  (cytosol)
   Genes: (WP_002868474.1 or CJE102_RS03620) or (WP_002868474.1 or CJE102_RS03620)